Transport, solvent extrusion in an organism or community that the file does not name
Subsystem of SRR9219842.asm1 (Gibbons-Lab/2021_microbiome_course_data), a genome-scale metabolic model of an organism or community that the file does not name. It holds 19 reactions and 11 genes.
The model file names no subsystems; reactions are grouped by the subsystem or pathway that their identifiers have in BiGG, VMH, KEGG or MetaCyc, so a group may be only a fragment of its pathway.

- Ampicillin [cytosol] + H+ [periplasm] → Ampicillin [extracellular space] + H+ [cytosol]. Ampicilin  transport out via proton antiport TtgABC system  cytoplasmexternal, encoded by (k141_402_221 and k141_402_222 and k141_402_223) or (k141_729_49 and k141_745_73 and k141_745_74).
- Ampicillin [periplasm] + H+ [periplasm] → Ampicillin [extracellular space] + H+ [cytosol]. Ampicilin  transport out via proton antiport TtgABC system  periplasmexternal, encoded by (k141_402_221 and k141_402_222 and k141_402_223) or (k141_729_49 and k141_745_73 and k141_745_74).
- Chloramphenicol [cytosol] + H+ [periplasm] → Chloramphenicol [extracellular space] + H+ [cytosol]. Chloramphenicol extrusion, encoded by (k141_402_221 and k141_402_222 and k141_402_223) or (k141_729_49 and k141_745_73 and k141_745_74).
- ATP [cytosol] + Chloramphenicol [cytosol] + H2O [cytosol] → ADP [cytosol] + Chloramphenicol [extracellular space] + H+ [cytosol] + Phosphate [cytosol]. Chloramphenicol extrusion via ABC system, encoded by k141_1291_4.
- Formaldehyde [cytosol] + H+ [periplasm] → Formaldehyde [extracellular space] + H+ [cytosol]. Formaldehyde extrusion pump, encoded by k141_658_5 and k141_669_2 and k141_745_73.
- Formaldehyde [cytosol] + H+ [periplasm] → Formaldehyde [periplasm] + H+ [cytosol]. Formaldehyde extrusion  pp, encoded by k141_363_27.
- H+ [periplasm] + Indole 3 acetate [cytosol] → H+ [cytosol] + Indole 3 acetate [periplasm]. Indole 3 acetic acid export  periplasm, no gene assigned.
- H+ [periplasm] + Indole [cytosol] → H+ [cytosol] + Indole [extracellular space]. Indole transport out via proton antiport  cytosolexternal, encoded by (k141_402_221 and k141_402_222 and k141_402_223) or (k141_729_49 and k141_745_73 and k141_745_74).
- H+ [periplasm] + Indole [periplasm] → H+ [cytosol] + Indole [extracellular space]. Indole transport out via proton antiport  periplasmexternal, encoded by (k141_402_221 and k141_402_222 and k141_402_223) or (k141_729_49 and k141_745_73 and k141_745_74).
- H+ [periplasm] + M-Xylene [cytosol] → H+ [cytosol] + M-Xylene [extracellular space]. M xylene  transport out via proton antiport  cytosolexternal, encoded by (k141_402_221 and k141_402_222 and k141_402_223) or (k141_729_49 and k141_745_73 and k141_745_74).
- H+ [periplasm] + M-Xylene [periplasm] → H+ [cytosol] + M-Xylene [extracellular space]. M xylene transport out via proton antiport  periplasmexternal, encoded by (k141_402_221 and k141_402_222 and k141_402_223) or (k141_729_49 and k141_745_73 and k141_745_74).
- ATP [cytosol] + H2O [cytosol] + Phenylethyl alcohol [cytosol] → ADP [cytosol] + H+ [cytosol] + Phenylethyl alcohol [extracellular space] + Phosphate [cytosol]. Phenylethanol extrusiont via ABC system, encoded by k141_1291_4.
- H+ [periplasm] + P-methyltoluene [cytosol] → H+ [cytosol] + P-methyltoluene [extracellular space]. P xylene  transport out via proton antiport  cytosolexternal, encoded by (k141_402_221 and k141_402_222 and k141_402_223) or (k141_729_49 and k141_745_73 and k141_745_74).
- H+ [periplasm] + P-methyltoluene [periplasm] → H+ [cytosol] + P-methyltoluene [extracellular space]. P xylene transport out via proton antiport  periplasmexternal, encoded by (k141_402_221 and k141_402_222 and k141_402_223) or (k141_729_49 and k141_745_73 and k141_745_74).
- H+ [periplasm] + Toluene [cytosol] → H+ [cytosol] + Toluene [extracellular space]. Toluene  transport out via proton antiport  cytosolexternal, encoded by (k141_402_221 and k141_402_222 and k141_402_223) or (k141_729_49 and k141_745_73 and k141_745_74).
- H+ [periplasm] + Toluene [cytosol] → H+ [cytosol] + Toluene [periplasm]. Toluene  transport out via proton antiport  cytosolperiplasm, encoded by k141_729_48.
- H+ [periplasm] + Toluene [periplasm] → H+ [cytosol] + Toluene [extracellular space]. Toluene transport out via proton antiport  periplasmexternal, encoded by (k141_402_221 and k141_402_222 and k141_402_223) or (k141_729_49 and k141_745_73 and k141_745_74).
- H+ [periplasm] + Tetracycline [cytosol] → H+ [cytosol] + Tetracycline [extracellular space]. Tetracycline transport via TtgABC  system, encoded by (k141_402_221 and k141_402_222 and k141_402_223) or (k141_729_49 and k141_745_73 and k141_745_74).
- H+ [periplasm] + Tetracycline [cytosol] → H+ [cytosol] + Tetracycline [periplasm]. Tetracycline Efflux  MSF, encoded by k141_729_48.